One subsystem of Path2Models BMID000000142599, a genome-scale metabolic model of Gluconacetobacter diazotrophicus (strain ATCC 49037 / DSM 5601 / PAl5): 2 reactions and 2 genes.
The model assigns no subsystems; reactions are grouped by the KEGG pathway of their KEGG reaction, so a group may be only a fragment of its pathway. Arrows are two-way because the pipeline did not curate directions.

1. ATP:D-glucose 6-phosphotransferase, EC 2.7.1.1, 2.7.1.2
   H(+) + beta-D-glucose 6-phosphate(2-) + ADP <=> ATP + D-glucopyranose  (intracellular)
   Genes: glk
   KEGG R00299

2. FMNH2:NADP+ oxidoreductase, EC 1.5.1.-, 1.5.1.29, 1.5.1.38, 1.5.1.39
   2 H(+) + flavin mononucleotide + NADPH <=> FMNH2 + NADP(+)  (intracellular)
   Genes: MetaCyc_GJPS_1266_MONOMER
   KEGG R05706

Subsystem: Butirosin and neomycin biosynthesis